Path2Models BMID000000140819: Benzoxazinoid biosynthesis
Organism: Rhodopseudomonas palustris (strain TIE-1)
1 reaction and 4 genes.
The model assigns no subsystems; reactions are grouped by the KEGG pathway of their KEGG reaction, so a group may be only a fragment of its pathway. Arrows are two-way because the pipeline did not curate directions.

1. (1S,2R)-1-C-(indol-3-yl)glycerol 3-phosphate D-glyceraldehyde-3-phosphate-lyase (MNXR5141_i), EC 4.1.2.8, 4.2.1.20
   indole + D-glyceraldehyde 3-phosphate <-> (1S,2R)-1-C-(indol-3-yl)glycerol 3-phosphate(2-)  (intracellular)
   Genes: Rpal_0073 or MetaCyc_GHPC_1797_MONOMER or MetaCyc_GHPC_74_MONOMER or MetaCyc_GHPC_75_MONOMER

Genes: Rpal_0073, MetaCyc_GHPC_1797_MONOMER, MetaCyc_GHPC_74_MONOMER, MetaCyc_GHPC_75_MONOMER